L-ornithine degradation II (Stickland reaction) in an organism or community that the file does not name
Subsystem of ecoli_k12_genome (kshitijtandon/fisabio-gapseq-workshop), a genome-scale metabolic model of an organism or community that the file does not name. It holds 3 reactions and 3 genes.

reaction | equation | compartment | EC | gene rule | PMID
L-Arginine iminohydrolase | H2O + L-Arginine → NH3 + Citrulline | cytosol | 3.5.3.6 | - | -
ornithine racemase | Ornithine ⇌ D-Ornithine | cytosol | 5.1.1.10, 5.1.1.12 | NP_417317.1 | -
Carbamoyl-phosphate:L-ornithine carbamoyltransferase | Carbamoylphosphate + Ornithine → Phosphate + H+ + Citrulline | cytosol | 2.1.3.3 | NP_414807.1 or NP_418675.1 | -

Genes: NP_417317.1, NP_414807.1, NP_418675.1